1574624.5 (emmamglass/ProbioticsAndWomensHealth): staphyloxanthin biosynthesis
Organism: Cutibacterium namnetense
3 reactions and 1 gene.
The model file names no subsystems; reactions are grouped by the subsystem or pathway that their identifiers have in BiGG, VMH, KEGG or MetaCyc, so a group may be only a fragment of its pathway.
The model names genes by KEGG entries, such as mgg:MPLG2_2121. These are probably homologs, not this organism's own genes.

- FADH2 + 4,4'-Diaponeurosporene -> (6E,8E,10E,12E,14E,16E,18E)-2,6,10,15,19,23-hexamethyltetracosa-2,6,8,10,12,14,16,18,22-nonaene + FAD in the cytosol. 4,4'-Diapophytoene:Fad Oxidoreductase (EC 1.3.8.2), encoded by mgg:MPLG2_2121.
- (6E,8E,10E,12E,14E,16E,18E)-2,6,10,15,19,23-hexamethyltetracosa-2,6,8,10,12,14,16,18,22-nonaene + FADH2 -> FAD + (6E,8E,10E,12E,14E,18E)-2,6,10,15,19,23-hexamethyltetracosa-2,6,8,10,12,14,18,22-octaene in the cytosol. 4,4'-Diapophytoene:Fad Oxidoreductase (EC 1.3.8.2), encoded by mgg:MPLG2_2121.
- (6E,8E,10E,12E,14E,18E)-2,6,10,15,19,23-hexamethyltetracosa-2,6,8,10,12,14,18,22-octaene + FADH2 -> Dehydrosqualene + FAD in the cytosol. 4,4'-Diapophytoene:Fad Oxidoreductase (EC 1.3.8.2), encoded by mgg:MPLG2_2121.